Model Exported from COBRA Toolbox (emilpaulitz/PCM): MetaCyc:L-glutamine degradation I
Organism: an organism or community that the file does not name
4 reactions and 4 genes.

1. L-glutamine amidohydrolase, EC 1.4.7.1, 2.6.1.85, 6.3.4.2, 6.3.5.5
   H2O, water + Glutamine + 2.95477 prot_G00457 -> Glutamate + Ammonia  (chloroplast)
   Genes: ATTsu_0_2G28260

2. L-glutamine amidohydrolase, EC 1.4.7.1, 2.6.1.85, 6.3.4.2, 6.3.5.5
   H2O, water + Glutamine + 5.08203 prot_G00566 -> Glutamate + Ammonia  (chloroplast)
   Genes: ATTsu_0_2G40330

3. L-glutamine amidohydrolase, EC 1.4.7.1, 2.6.1.85, 6.3.4.2, 6.3.5.5
   H2O, water + Glutamine + 5.05549 prot_G01291 -> Glutamate + Ammonia  (chloroplast)
   Genes: ATTsu_0_5G13070

4. L-glutamine amidohydrolase, EC 1.4.7.1, 2.6.1.85, 6.3.4.2, 6.3.5.5
   H2O, water + Glutamine + 6.92521 prot_G01558 -> Glutamate + Ammonia  (chloroplast)
   Genes: ATTsu_0_5G52420

Genes: ATTsu_0_2G28260, ATTsu_0_2G40330, ATTsu_0_5G13070, ATTsu_0_5G52420